Cofactor and Prosthetic Group Biosynthesis in an organism or community that the file does not name
Subsystem of W296_S350.asm1 (Gibbons-Lab/2023_cdiff_venturelli), a genome-scale metabolic model of an organism or community that the file does not name. It holds 79 reactions and 73 genes.
The model file names no subsystems; reactions are grouped by the subsystem or pathway that their identifiers have in BiGG, VMH, KEGG or MetaCyc, so a group may be only a fragment of its pathway.

1. 4-amino-4-deoxychorismate synthase (ADCS), EC 2.6.1.85
   Chorismate + L-Glutamine -> 4-amino-4-deoxychorismate + L-Glutamate  (cytosol)
   Genes: W296_S350_k141_8_141 and W296_S350_k141_8_142

2. 4-aminobenzoate synthase (ADCL), EC 4.1.3.38
   4-amino-4-deoxychorismate -> 4-Aminobenzoate + H+ + Pyruvate  (cytosol)
   Genes: W296_S350_k141_32_95 or W296_S350_k141_8_143

3. Dihydropteroate synthase (DHPS2), EC 2.5.1.15
   4-Aminobenzoate + 6-hydroxymethyl-dihydropterin pyrophosphate -> Dihydropteroate + Diphosphate  (cytosol)
   Genes: W296_S350_k141_8_146

4. Dihydrofolate synthase (DHFS), EC 6.3.2.12, 6.3.2.17
   ATP + Dihydropteroate + L-Glutamate -> ADP + 7,8-Dihydrofolate + H+ + Phosphate  (cytosol)
   Genes: W296_S350_k141_53_108

5. Dihydrofolate reductase (DHFR), EC 1.5.1.3
   7,8-Dihydrofolate + H+ + NADPH <-> NADP+ + 5,6,7,8-Tetrahydrofolate  (cytosol)
   Genes: W296_S350_k141_46_25

6. 1-deoxy-D-xylulose 5-phosphate synthase (DXPS), EC 2.2.1.7
   Glyceraldehyde 3-phosphate + H+ + Pyruvate -> CO2 + 1-deoxy-D-xylulose 5-phosphate  (cytosol)
   Genes: W296_S350_k141_32_114

7. 1-deoxy-D-xylulose reductoisomerase (DXPRIi), EC 1.1.1.267
   1-deoxy-D-xylulose 5-phosphate + H+ + NADPH -> 2-C-methyl-D-erythritol 4-phosphate + NADP+  (cytosol)
   Genes: W296_S350_k141_48_129

8. 2-C-methyl-D-erythritol 4-phosphate cytidylyltransferase (MEPCT), EC 2.7.7.60
   2-C-methyl-D-erythritol 4-phosphate + CTP + H+ -> 4-(cytidine 5'-diphospho)-2-C-methyl-D-erythritol + Diphosphate  (cytosol)
   Genes: W296_S350_k141_73_29

9. 4-(cytidine 5'-diphospho)-2-C-methyl-D-erythritol kinase (CDPMEK), EC 2.7.1.148
   4-(cytidine 5'-diphospho)-2-C-methyl-D-erythritol + ATP -> 2-phospho-4-(cytidine 5'-diphospho)-2-C-methyl-D-erythritol + ADP + H+  (cytosol)
   Genes: W296_S350_k141_51_25

10. 2-C-methyl-D-erythritol 2,4-cyclodiphosphate synthase (MECDPS), EC 4.6.1.12
   2-phospho-4-(cytidine 5'-diphospho)-2-C-methyl-D-erythritol -> 2-C-methyl-D-erythritol 2,4-cyclodiphosphate + CMP  (cytosol)
   Genes: W296_S350_k141_73_30

11. Adenosyl cobinamide kinase (ADOCBIK), EC 2.7.1.156
   Adenosyl cobinamide + ATP -> Adenosyl cobinamide phosphate + ADP + H+  (cytosol)
   Genes: W296_S350_k141_42_21

12. S-adenosylmethione:2-demethylmenaquinone methyltransferase (AMMQT8_2)
   2-Demethylmenaquinone 8 + S-Adenosyl-L-methionine -> S-Adenosyl-L-homocysteine + H+ + Menaquinone 8  (cytosol)

13. L-aspartate oxidase (ASPO5), EC 1.5.99
   L-Aspartate + Fumarate -> H+ + Iminoaspartate + Succinate  (cytosol)
   Genes: W296_S350_k141_43_186

14. Quinolinate synthase (QULNS), EC 2.5.1.72
   Dihydroxyacetone phosphate + Iminoaspartate -> 2 H2O + Phosphate + Quinolinate  (cytosol)
   Genes: W296_S350_k141_43_185

15. Nicotinate-nucleotide diphosphorylase (carboxylating) (NNDPR), EC 2.4.2.19
   2 H+ + 5-Phospho-alpha-D-ribose 1-diphosphate + Quinolinate -> CO2 + Nicotinate D-ribonucleotide + Diphosphate  (cytosol)
   Genes: W296_S350_k141_43_187

16. 3,4-Dihydroxy-2-butanone-4-phosphate synthase (DB4PS), EC 4.1.99.12
   D-Ribulose 5-phosphate -> 3,4-dihydroxy-2-butanone 4-phosphate + Formate  (cytosol)
   Genes: W296_S350_k141_67_23

17. Riboflavin synthase (RBFSa), EC 2.5.1.78, 2.5.1.9
   4-(1-D-Ribitylamino)-5-aminouracil + 3,4-dihydroxy-2-butanone 4-phosphate -> 6,7-Dimethyl-8-(1-D-ribityl)lumazine + 2 H2O + Phosphate  (cytosol)
   Genes: W296_S350_k141_67_24

18. Riboflavin synthase (RBFSb), EC 2.5.1.9
   2 6,7-Dimethyl-8-(1-D-ribityl)lumazine -> 4-(1-D-Ribitylamino)-5-aminouracil + Riboflavin C17H20N4O6  (cytosol)
   Genes: W296_S350_k141_67_22 and W296_S350_k141_67_24

19. Riboflavin kinase (RBFK), EC 2.7.1.26
   ATP + Riboflavin C17H20N4O6 -> ADP + FMN C17H19N4O9P + H+  (cytosol)
   Genes: W296_S350_k141_8_4

20. FMN adenylyltransferase (FMNAT), EC 2.7.7.2
   ATP + FMN C17H19N4O9P + H+ -> FAD + Diphosphate  (cytosol)

21. FMN reductase (FMNRx), EC 1.5.1.-, 1.5.1.36, 1.5.1.39, 1.5.1.41, 1.5.1.42
   FMN C17H19N4O9P + H+ + NADH -> Reduced FMN + NAD+  (cytosol)
   Genes: W296_S350_k141_48_179

22. FMN reductase (FMNRx2), EC 1.5.1.-, 1.5.1.38, 1.5.1.39
   FMN C17H19N4O9P + H+ + NADPH -> Reduced FMN + NADP+  (cytosol)
   Genes: W296_S350_k141_103_15 or W296_S350_k141_48_179 or W296_S350_k141_53_176 or W296_S350_k141_67_54

23. 1-hydroxy-2-methyl-2-(E)-butenyl 4-diphosphate reductase (dmpp) (DMPPS), EC 1.17.1.2
   1-hydroxy-2-methyl-2-(E)-butenyl 4-diphosphate + H+ + NADH -> Dimethylallyl diphosphate + H2O + NAD+  (cytosol)
   Genes: W296_S350_k141_103_3 or W296_S350_k141_123_32

24. Dimethylallyltranstransferase (DMATT), EC 2.5.1.1
   Dimethylallyl diphosphate + Isopentenyl diphosphate -> Geranyl diphosphate + Diphosphate  (cytosol)
   Genes: W296_S350_k141_32_116

25. Geranyltranstransferase (GRTT), EC 2.5.1.10
   Geranyl diphosphate + Isopentenyl diphosphate -> Farnesyl diphosphate + Diphosphate  (cytosol)
   Genes: W296_S350_k141_32_116

26. Isopentenyl-diphosphate D-isomerase (IPDDI), EC 5.3.3.2
   Isopentenyl diphosphate <-> Dimethylallyl diphosphate  (cytosol)
   Genes: W296_S350_k141_43_180

27. GDP diphosphokinase (GDPDPK), EC 2.7.6.5
   ATP + GDP -> AMP + H+ + Guanosine 3',5'-bis(diphosphate)  (cytosol)
   Genes: W296_S350_k141_136_43 or W296_S350_k141_137_31

28. Guanosine-3',5'-bis(diphosphate) 3'-diphosphatase (PPGPPDP), EC 3.1.7.2
   H2O + Guanosine 3',5'-bis(diphosphate) -> GDP + Diphosphate  (cytosol)
   Genes: W296_S350_k141_136_43 or W296_S350_k141_137_31

29. Glutathione hydralase (periplasmic) (GTHRDHpp), EC 3.4.19.13
   Reduced glutathione + H2O -> Cys Gly + L-Glutamate  (periplasm)

30. GTP cyclohydrolase I (GTPCI), EC 3.5.4.16
   GTP + H2O -> 2-Amino-4-hydroxy-6-(erythro-1,2,3-trihydroxypropyl)dihydropteridine triphosphate + Formate + H+  (cytosol)
   Genes: W296_S350_k141_8_145

31. Dihydroneopterin triphosphate pyrophosphatase (DNTPPA), EC 3.6.1.67
   2-Amino-4-hydroxy-6-(erythro-1,2,3-trihydroxypropyl)dihydropteridine triphosphate + H2O -> Dihydroneopterin monophosphate + H+ + Diphosphate  (cytosol)
   Genes: W296_S350_k141_67_20

32. Dihydroneopterin monophosphate dephosphorylase (DNMPPA), EC 3.6.1.-
   Dihydroneopterin monophosphate + H2O -> Dihydroneopterin + Phosphate  (cytosol)
   Genes: W296_S350_k141_67_20

33. Dihydroneopterin aldolase reversible (DHNPA2r), EC 4.1.2.25
   Dihydroneopterin <-> 6-hydroxymethyl dihydropterin + Glycolaldehyde  (cytosol)
   Genes: W296_S350_k141_8_147

34. 6-hydroxymethyl-dihydropterin pyrophosphokinase (HPPK2), EC 2.7.6.3
   6-hydroxymethyl dihydropterin + ATP -> 6-hydroxymethyl-dihydropterin pyrophosphate + AMP + H+  (cytosol)
   Genes: W296_S350_k141_8_148

35. GTP cyclohydrolase II (25drapp) (GTPCII2), EC 3.5.4.25
   GTP + 3 H2O -> 2,5-Diamino-6-(ribosylamino)-4-(3H)-pyrimidinone 5'-phosphate + Formate + 2 H+ + Diphosphate  (cytosol)
   Genes: W296_S350_k141_67_23

36. Diaminohydroxyphosphoribosylaminopryrimidine deaminase (25drapp) (DHPPDA2), EC 3.5.4.26
   2,5-Diamino-6-(ribosylamino)-4-(3H)-pyrimidinone 5'-phosphate + H2O + H+ -> 5-Amino-6-(5'-phosphoribosylamino)uracil + Ammonium  (cytosol)
   Genes: W296_S350_k141_67_21

37. 5-amino-6-(5-phosphoribosylamino)uracil reductase (APRAUR), EC 1.1.1.193
   5-Amino-6-(5'-phosphoribosylamino)uracil + H+ + NADPH -> 5-Amino-6-(5'-phosphoribitylamino)uracil + NADP+  (cytosol)
   Genes: W296_S350_k141_67_21

38. Pyrimidine phosphatase (PMDPHT), EC 3.1.3.-, 3.1.3.104
   5-Amino-6-(5'-phosphoribitylamino)uracil + H2O -> 4-(1-D-Ribitylamino)-5-aminouracil + Phosphate  (cytosol)
   Genes: W296_S350_k141_136_23

39. Hydroxyethylthiazole kinase (HETZK), EC 2.7.1.50
   4-Methyl-5-(2-hydroxyethyl)-thiazole + ATP -> 4-Methyl-5-(2-phosphoethyl)-thiazole + ADP + H+  (cytosol)
   Genes: W296_S350_k141_3_64 or W296_S350_k141_48_103

40. Thiamine-phosphate diphosphorylase (TMPPP), EC 2.5.1.3
   2-Methyl-4-amino-5-hydroxymethylpyrimidine diphosphate + 4-Methyl-5-(2-phosphoethyl)-thiazole + H+ -> Diphosphate + Thiamin monophosphate  (cytosol)
   Genes: W296_S350_k141_3_63 or W296_S350_k141_67_13

41. Hydroxymethylpyrimidine kinase (ATP) (HMPK1), EC 2.7.1.49
   4-Amino-5-hydroxymethyl-2-methylpyrimidine + ATP -> 4-Amino-2-methyl-5-phosphomethylpyrimidine + ADP + H+  (cytosol)

42. Phosphomethylpyrimidine kinase (PMPK), EC 2.7.4.7
   4-Amino-2-methyl-5-phosphomethylpyrimidine + ATP -> 2-Methyl-4-amino-5-hydroxymethylpyrimidine diphosphate + ADP  (cytosol)
   Genes: W296_S350_k141_3_105 or W296_S350_k141_3_65 or W296_S350_k141_8_42

43. Isochorismate synthase (ICHORS), EC 5.4.4.2
   Chorismate <-> Isochorismate  (cytosol)

44. Isochorismatase (ICHORT), EC 3.3.2.1
   H2O + Isochorismate -> 2,3-Dihydro-2,3-dihydroxybenzoate + Pyruvate  (cytosol)
   Genes: W296_S350_k141_114_63 or W296_S350_k141_8_94

45. 2,3-dihydro-2,3-dihydroxybenzoate dehydrogenase (DHBD), EC 1.3.1.28
   2,3-Dihydro-2,3-dihydroxybenzoate + NAD+ <-> 2,3-Dihydroxybenzoate + H+ + NADH  (cytosol)
   Genes: W296_S350_k141_32_139

46. 1-hydroxy-2-methyl-2-(E)-butenyl 4-diphosphate reductase (ipdp) (IPDPS), EC 1.17.1.2
   1-hydroxy-2-methyl-2-(E)-butenyl 4-diphosphate + H+ + NADH -> H2O + Isopentenyl diphosphate + NAD+  (cytosol)
   Genes: W296_S350_k141_103_3 or W296_S350_k141_123_32

47. Lipoyl-adenylate protein ligase (LIPAMPL)
   Lipoyl-AMP -> AMP + Lipoate (protein bound)  (cytosol)
   Genes: W296_S350_k141_3_8

48. L threonine kinase (LTHRK), EC 2.7.1.177
   ATP + L-Threonine -> ADP + H+ + L-Threonine O-3-phosphate  (cytosol)
   Genes: W296_S350_k141_42_14 or W296_S350_k141_46_26

49. 3-methyl-2-oxobutanoate hydroxymethyltransferase (MOHMT), EC 2.1.2.11
   3-Methyl-2-oxobutanoate + H2O + 5,10-Methylenetetrahydrofolate -> 2-Dehydropantoate + 5,6,7,8-Tetrahydrofolate  (cytosol)
   Genes: W296_S350_k141_3_153

50. 2-dehydropantoate 2-reductase (DPR), EC 1.1.1.169
   2-Dehydropantoate + H+ + NADPH -> NADP+ + (R)-Pantoate  (cytosol)
   Genes: W296_S350_k141_130_82 or W296_S350_k141_3_152

51. Pantothenate synthase (PANTS), EC 6.3.2.1
   Beta-Alanine + ATP + (R)-Pantoate -> AMP + H+ + (R)-Pantothenate + Diphosphate  (cytosol)
   Genes: W296_S350_k141_3_154

52. Pantothenate kinase (PNTK), EC 2.7.1.33
   ATP + (R)-Pantothenate -> D-4'-Phosphopantothenate + ADP + H+  (cytosol)
   Genes: W296_S350_k141_51_36

53. Phosphopantothenate-cysteine ligase (PPNCL2), EC 6.3.2.5
   D-4'-Phosphopantothenate + CTP + L-Cysteine -> N-((R)-4-Phosphopantothenoyl)-L-cysteine + CMP + H+ + Diphosphate  (cytosol)
   Genes: W296_S350_k141_46_35

54. Phosphopantothenoylcysteine decarboxylase (PPCDC), EC 4.1.1.36
   N-((R)-4-Phosphopantothenoyl)-L-cysteine + H+ -> CO2 + Pantetheine 4'-phosphate  (cytosol)
   Genes: W296_S350_k141_46_35

55. Pantetheine-phosphate adenylyltransferase (PTPATi), EC 2.7.7.3
   ATP + H+ + Pantetheine 4'-phosphate -> Dephospho-CoA + Diphosphate  (cytosol)
   Genes: W296_S350_k141_46_4

56. Dephospho-CoA kinase (DPCOAK), EC 2.7.1.24
   ATP + Dephospho-CoA -> ADP + CoA + H+  (cytosol)
   Genes: W296_S350_k141_32_193

57. NAD diphosphatase (NADDP), EC 3.6.1.22, 3.6.1.9
   H2O + NAD+ -> AMP + 2 H+ + NMN  (cytosol)
   Genes: W296_S350_k141_36_35

58. Nicotinamide-nucleotide adenylyltransferase (NMNAT), EC 2.7.7.1, 2.7.7.18
   ATP + H+ + NMN -> NAD+ + Diphosphate  (cytosol)
   Genes: W296_S350_k141_43_28

59. Nicotinamide-nucleotide amidase (NMNDA), EC 3.5.1.42
   H2O + NMN -> Ammonium + Nicotinate D-ribonucleotide  (cytosol)
   Genes: W296_S350_k141_8_103

60. NAD kinase (NADK), EC 2.7.1.23
   ATP + NAD+ -> ADP + H+ + NADP+  (cytosol)
   Genes: W296_S350_k141_32_331

61. NAD synthase (nh3) (NADS1), EC 6.3.1.5, 6.3.5.1
   ATP + Deamino-NAD+ + Ammonium -> AMP + H+ + NAD+ + Diphosphate  (cytosol)
   Genes: W296_S350_k141_139_78

62. Nicotinamidase (NNAM), EC 3.5.1.19
   H2O + Nicotinamide -> Nicotinate + Ammonium  (cytosol)
   Genes: W296_S350_k141_53_25

63. Nicotinic acid mononucleotide pyrophosphorylase (NAMNPP), EC 6.3.4.21
   ATP + H2O + Nicotinate + 5-Phospho-alpha-D-ribose 1-diphosphate -> ADP + Nicotinate D-ribonucleotide + Phosphate + Diphosphate  (cytosol)
   Genes: W296_S350_k141_42_130

64. Naphthoate synthase (NPHS), EC 4.1.3.36
   O-Succinylbenzoyl-CoA -> CoA + 1,4-Dihydroxy-2-naphthoate  (cytosol)
   Genes: W296_S350_k141_139_72

65. Porphobilinogen synthase (PPBNGS), EC 4.2.1.24
   2 5-Amino-4-oxopentanoate -> 2 H2O + H+ + Porphobilinogen  (cytosol)

66. O-succinylbenzoate-CoA synthase (SUCBZS), EC 4.2.1.113
   2-Succinyl-6-hydroxy-2,4-cyclohexadiene-1-carboxylate -> H2O + O-Succinylbenzoate  (cytosol)
   Genes: W296_S350_k141_8_82

67. Uroporphyrinogen-III synthase (UPP3S), EC 4.2.1.75
   Hydroxymethylbilane -> H2O + Uroporphyrinogen III  (cytosol)
   Genes: W296_S350_k141_42_3

68. Uroporphyrinogen methyltransferase (UPP3MT), EC 2.1.1.107
   2 S-Adenosyl-L-methionine + Uroporphyrinogen III -> 2 S-Adenosyl-L-homocysteine + Dihydrosirohydrochlorin + H+  (cytosol)
   Genes: W296_S350_k141_42_3

69. Sirohydrochlorin dehydrogenase (NAD) (SHCHD2), EC 1.3.1.76
   Dihydrosirohydrochlorin + NAD+ -> H+ + NADH + Sirohydrochlorin  (cytosol)
   Genes: W296_S350_k141_42_1

70. Sirohydrochlorin ferrochelatase (SHCHF), EC 4.99.1.4
   Fe2+ + Sirohydrochlorin -> 3 H+ + Siroheme  (cytosol)

71. Uroporphyrinogen decarboxylase (uroporphyrinogen III) (UPPDC1), EC 4.1.1.37
   4 H+ + Uroporphyrinogen III -> 4 CO2 + Coproporphyrinogen III  (cytosol)
   Genes: W296_S350_k141_103_93

72. Oxygen Independent coproporphyrinogen-III oxidase (CPPPGO2), EC 1.3.98.3, 1.3.99.22
   2 S-Adenosyl-L-methionine + Coproporphyrinogen III -> 2 CO2 + 2 5'-Deoxyadenosine + 2 L-Methionine + Protoporphyrinogen IX  (cytosol)
   Genes: W296_S350_k141_136_46 or W296_S350_k141_43_88

73. 5'-deoxyadenosine nuclosidase (5DOAN)
   5'-Deoxyadenosine + H2O -> 5'-deoxyribose + Adenine  (cytosol)

74. Protoporphyrinogen oxidase (aerobic) (PPPGO), EC 1.3.3.4
   1.5 O2 + Protoporphyrinogen IX -> 3 H2O + Protoporphyrin  (cytosol)
   Genes: W296_S350_k141_42_70

75. Ferrochelatase (FCLT), EC 4.99.1.1
   Fe2+ + Protoporphyrin -> 2 H+ + Protoheme  (cytosol)

76. Hypothetical enyme (HYPOE), EC 3.1.3.74
   H2O + Pyridoxamine 5'-phosphate -> Phosphate + Pyridoxamine  (cytosol)

77. Pyridoxamine kinase (PYDAMK), EC 2.7.1.35
   ATP + Pyridoxamine -> ADP + H+ + Pyridoxamine 5'-phosphate  (cytosol)
   Genes: W296_S350_k141_8_42

78. Pyridoxine 5-phosphate phosphatase (PDXPP), EC 3.1.3.74
   H2O + Pyridoxine 5'-phosphate -> Phosphate + Pyridoxine  (cytosol)
   Genes: W296_S350_k141_43_52

79. Pyridoxine kinase (PYDXNK), EC 2.7.1.35
   ATP + Pyridoxine -> ADP + H+ + Pyridoxine 5'-phosphate  (cytosol)
   Genes: W296_S350_k141_8_42